Biosynthesis of secondary metabolites - Bdellovibrio sp. qaytius (part 2 of 2)
KEGG pathway bdq01110
Organism: Bdellovibrio sp. qaytius (Prokaryotes > Bacteria > Bdellovibrionota > Bdellovibrio)
Derived from the reference map by orthology, which does not show that the pathway is active here.

Further reactions
- Coniferyl alcohol <=> Guaiacyl lignin (R02596, EC 1.11.1.21). Catalysed by catalase-peroxidase: katG.
- 4-Coumaryl alcohol <=> p-Hydroxyphenyl lignin (R04007, EC 1.11.1.21). Catalysed by catalase-peroxidase: katG.
- Dimethylallyl diphosphate <=> tRNA containing 6-isopentenyladenosine. Dimethylallyl diphosphate + tRNA adenine <=> Diphosphate + tRNA containing 6-isopentenyladenosine (R01122, EC 2.5.1.75). Catalysed by tRNA dimethylallyltransferase: miaA (CIK05_10220).
- 2,3-Dihydroxybenzoate <=> Enterochelin. 6 ATP + 3 2,3-Dihydroxybenzoate + 3 L-Serine <=> Enterochelin + 6 AMP + 6 Diphosphate (R07644, EC 6.3.2.14). Catalysed by enterobactin synthetase component D / holo-[acyl-carrier protein] synthase: CIK05_05970.
- L-Valine <=> 3-Methyl-2-oxobutanoic acid. L-Valine + H2O + NAD+ <=> 3-Methyl-2-oxobutanoic acid + Ammonia + NADH + H+ (R01434, EC 1.4.1.9). Catalysed by leucine dehydrogenase: CIK05_08400.
- L-Isoleucine <=> (S)-3-Methyl-2-oxopentanoic acid. L-Isoleucine + NAD+ + H2O <=> (S)-3-Methyl-2-oxopentanoic acid + Ammonia + NADH + H+ (R02196, EC 1.4.1.9). Catalysed by leucine dehydrogenase: CIK05_08400.
- 2-Oxoglutarate <=> Succinyl-CoA. 2-Oxoglutarate + CoA + NAD+ <=> Succinyl-CoA + CO2 + NADH + H+ (R08549, EC 1.2.1.105). Catalysed by 2-oxoglutarate dehydrogenase E1 component: CIK05_04850; dihydrolipoyl dehydrogenase: lpdA; 2-oxoglutarate dehydrogenase E2 component (dihydrolipoamide succinyltransferase): CIK05_04845.
- Uroporphyrinogen I <=> Coproporphyrinogen I. Uroporphyrinogen I <=> Coproporphyrinogen I + 4 CO2 (R04972, EC 4.1.1.37). Catalysed by uroporphyrinogen decarboxylase: CIK05_10160.
- Coproporphyrinogen III <=> Coproporphyrin III. Coproporphyrinogen III + 3 Oxygen <=> Coproporphyrin III + 3 Hydrogen peroxide (R04178, EC 1.3.3.15). Catalysed by protoporphyrinogen/coproporphyrinogen III oxidase: CIK05_10150.
- Heme <=> Heme O. Heme + H2O + trans,trans-Farnesyl diphosphate <=> Heme O + Diphosphate (R07411, EC 2.5.1.141). Catalysed by heme o synthase: cyoE (CIK05_02015).
- Heme O <=> Heme A. Heme O + H2O + 2 Acceptor <=> Heme A + 2 Reduced acceptor (R07412, EC 1.17.99.9). Catalysed by heme a synthase: CIK05_07655.
- Heme <=> Biliverdin. Heme + 6 Reduced ferredoxin + 3 Oxygen + 6 H+ <=> Biliverdin + Fe2+ + CO + 6 Oxidized ferredoxin + 3 H2O (R11579, EC 1.14.15.20). Catalysed by heme oxygenase (biliverdin-producing, ferredoxin): CIK05_15445.
- 3-Phospho-D-glycerate <=> 3-Phospho-D-glyceroyl phosphate. ATP + 3-Phospho-D-glycerate <=> ADP + 3-Phospho-D-glyceroyl phosphate (R01512, EC 2.7.2.3). Catalysed by phosphoglycerate kinase: pgk (CIK05_03920).
- 3-Phospho-D-glycerate <=> 3-Phosphonooxypyruvate. 3-Phospho-D-glycerate + NAD+ <=> 3-Phosphonooxypyruvate + NADH + H+ (R01513, EC 1.1.1.95). Catalysed by D-3-phosphoglycerate dehydrogenase / 2-oxoglutarate reductase: CIK05_04605, CIK05_06250.
- L-Serine <=> Pyruvate. L-Serine <=> Pyruvate + Ammonia (R00220, EC 4.3.1.19). Catalysed by threonine dehydratase: CIK05_03935.
- L-Serine <=> L-Cysteine. L-Serine + Hydrogen sulfide <=> L-Cysteine + H2O (R00891, EC 4.2.1.22). Catalysed by cystathionine beta-synthase: CIK05_15520.
- L-Serine <=> L-Cystathionine. L-Serine + L-Homocysteine <=> L-Cystathionine + H2O (R01290, EC 4.2.1.22). Catalysed by cystathionine beta-synthase: CIK05_15520.
- L-Cystathionine <=> L-Cysteine. L-Cystathionine + H2O <=> L-Cysteine + Ammonia + 2-Oxobutanoate (R01001, EC 4.4.1.1). Catalysed by cystathionine gamma-lyase: CIK05_15515.
- L-Cystathionine <=> L-Homocysteine. L-Cystathionine + H2O <=> L-Homocysteine + Ammonia + Pyruvate (R01286, EC 4.4.1.13). Catalysed by cysteine-S-conjugate beta-lyase: CIK05_00995.
- L-Homocysteine <=> L-Methionine. 5-Methyltetrahydrofolate + L-Homocysteine <=> Tetrahydrofolate + L-Methionine (R00946, EC 2.1.1.13). Catalysed by 5-methyltetrahydrofolate--homocysteine methyltransferase: CIK05_07200.
- 2-Oxo-5-methylthiopentanoic acid <=> Homomethionine. 2-Oxo-5-methylthiopentanoic acid + L-Amino acid <=> Homomethionine + 2-Oxo acid (R08622, EC 2.6.1.-). Catalysed by branched-chain amino acid aminotransferase: CIK05_13485.
- 2-Phospho-D-glycerate <=> Phosphoenolpyruvate. 2-Phospho-D-glycerate <=> Phosphoenolpyruvate + H2O (R00658, EC 4.2.1.11). Catalysed by enolase 1/2/3: CIK05_13095.
- 2-Phospho-D-glycerate <=> 3-Phospho-D-glycerate (R01518, EC 5.4.2.11). Catalysed by 2,3-bisphosphoglycerate-dependent phosphoglycerate mutase: CIK05_04855; 2,3-bisphosphoglycerate-dependent phosphoglycerate mutase: CIK05_03545.
- Ammonia <=> L-Glutamine. L-Glutamine + H2O <=> L-Glutamate + Ammonia (R00256, EC 3.5.1.2, 6.3.5.5). Catalysed by carbamoyl-phosphate synthase large subunit: carB; carbamoyl-phosphate synthase small subunit: CIK05_03310; phosphoribosylformylglycinamidine synthase subunit PurQ / glutaminase: CIK05_07875.
- L-Proline <=> (S)-1-Pyrroline-5-carboxylate. L-Proline + NAD+ <=> (S)-1-Pyrroline-5-carboxylate + NADH + H+ (R01248, EC 1.5.1.2). Catalysed by pyrroline-5-carboxylate reductase: CIK05_02430.
- L-Proline <=> (S)-1-Pyrroline-5-carboxylate. L-Proline + NADP+ <=> (S)-1-Pyrroline-5-carboxylate + NADPH + H+ (R01251, EC 1.5.1.2). Catalysed by pyrroline-5-carboxylate reductase: CIK05_02430.
- L-Proline <=> (S)-1-Pyrroline-5-carboxylate. L-Proline + Quinone <=> (S)-1-Pyrroline-5-carboxylate + Hydroquinone (R01253, EC 1.5.5.2). Catalysed by RHH-type transcriptional regulator, proline utilization regulon repressor / proline dehydrogenase / delta 1-pyrroline-5-carboxylate dehydrogenase: CIK05_05325.
- ATP + Glycerol <=> ADP + sn-Glycerol 3-phosphate (R00847, EC 2.7.1.30). Catalysed by glycerol kinase: glpK (CIK05_04890).
- Links D-Glyceraldehyde and D-Glycerate. D-Glyceraldehyde + NAD+ + H2O <=> D-Glycerate + NADH + H+ (R01752, EC 1.2.1.3). Catalysed by aldehyde dehydrogenase (NAD+): CIK05_08560.
- Links Triacylglycerol and 1,2-Diacyl-sn-glycerol. Triacylglycerol + H2O <=> 1,2-Diacyl-sn-glycerol + Fatty acid (R02250, EC 3.1.1.3). Catalysed by triacylglycerol lipase: CIK05_05280.
- CDP-diacylglycerol <=> Phosphatidylserine. CDP-diacylglycerol + L-Serine <=> CMP + Phosphatidylserine (R01800, EC 2.7.8.8). Catalysed by CDP-diacylglycerol---serine O-phosphatidyltransferase: pssA (CIK05_02510).
- Phosphatidylserine <=> Phosphatidylethanolamine. Phosphatidylserine <=> Phosphatidylethanolamine + CO2 (R02055, EC 4.1.1.65). Catalysed by phosphatidylserine decarboxylase: CIK05_01760, psd (CIK05_09140).
- Phosphatidate <=> CDP-diacylglycerol. CTP + Phosphatidate <=> Diphosphate + CDP-diacylglycerol (R01799, EC 2.7.7.41). Catalysed by phosphatidate cytidylyltransferase: CIK05_04595, CIK05_15305.
- Phosphatidate <=> 1-Acyl-sn-glycerol 3-phosphate. Phosphatidate + CoA <=> 1-Acyl-sn-glycerol 3-phosphate + Acyl-CoA (R02241, EC 2.3.1.51). Catalysed by 1-acyl-sn-glycerol-3-phosphate acyltransferase: CIK05_04590, CIK05_09220.
- ADP <=> ATP. ATP + NDP <=> ADP + Nucleoside triphosphate (R00331, EC 2.7.4.6). Catalysed by nucleoside-diphosphate kinase: CIK05_15580.
- S-Adenosylmethioninamine + Putrescine <=> Spermidine. S-Adenosylmethioninamine + Putrescine <=> 5'-Methylthioadenosine + Spermidine (R01920, EC 2.5.1.16). Catalysed by spermidine synthase: CIK05_14870.
- sn-Glycerol 3-phosphate <=> Glycerone phosphate. sn-Glycerol 3-phosphate + FAD <=> Glycerone phosphate + FADH2 (R00848, EC 1.1.5.3). Catalysed by glycerol-3-phosphate dehydrogenase: CIK05_14885.
- D-Ribulose 5-phosphate <=> D-Xylulose 5-phosphate (R01529, EC 5.1.3.1). Catalysed by ribulose-phosphate 3-epimerase: rpe (CIK05_04790).
- 2-Polyprenyl-6-methoxy-1,4-benzoquinone <=> 2-Polyprenyl-3-methyl-6-methoxy-1,4-benzoquinone. 2-Polyprenyl-6-methoxy-1,4-benzoquinone + S-Adenosyl-L-methionine <=> 2-Polyprenyl-3-methyl-6-methoxy-1,4-benzoquinone + S-Adenosyl-L-homocysteine (R08774). Catalysed by demethylmenaquinone methyltransferase / 2-methoxy-6-polyprenyl-1,4-benzoquinol methylase: CIK05_02210.
- D-Fructose 6-phosphate <=> D-Fructose 1,6-bisphosphate. ATP + D-Fructose 6-phosphate <=> ADP + D-Fructose 1,6-bisphosphate (R00756, EC 2.7.1.11). Catalysed by 6-phosphofructokinase 1: pfkA (CIK05_13945).
- D-Fructose 1,6-bisphosphate <=> Glycerone phosphate + D-Glyceraldehyde 3-phosphate (R01068, EC 4.1.2.13). Catalysed by fructose-bisphosphate aldolase, class I: CIK05_09985.
- D-Glyceraldehyde 3-phosphate <=> Glycerone phosphate (R01015, EC 5.3.1.1). Catalysed by triosephosphate isomerase (TIM): CIK05_03925.
- D-Glyceraldehyde 3-phosphate <=> 3-Phospho-D-glyceroyl phosphate. D-Glyceraldehyde 3-phosphate + Orthophosphate + NAD+ <=> 3-Phospho-D-glyceroyl phosphate + NADH + H+ (R01061, EC 1.2.1.12). Catalysed by glyceraldehyde 3-phosphate dehydrogenase (phosphorylating): gap (CIK05_03915).
- D-Glyceraldehyde 3-phosphate + D-Fructose 6-phosphate <=> D-Erythrose 4-phosphate + D-Xylulose 5-phosphate. D-Fructose 6-phosphate + D-Glyceraldehyde 3-phosphate <=> D-Erythrose 4-phosphate + D-Xylulose 5-phosphate (R01067, EC 2.2.1.1). Catalysed by transketolase: CIK05_02260.
- D-Glyceraldehyde 3-phosphate + Sedoheptulose 7-phosphate <=> D-Xylulose 5-phosphate + D-Ribose 5-phosphate. Sedoheptulose 7-phosphate + D-Glyceraldehyde 3-phosphate <=> D-Ribose 5-phosphate + D-Xylulose 5-phosphate (R01641, EC 2.2.1.1). Catalysed by transketolase: CIK05_02260.
- D-Ribose 5-phosphate <=> 5-Phospho-alpha-D-ribose 1-diphosphate. ATP + D-Ribose 5-phosphate <=> AMP + 5-Phospho-alpha-D-ribose 1-diphosphate (R01049, EC 2.7.6.1). Catalysed by ribose-phosphate pyrophosphokinase: CIK05_11590.
- D-Ribose 5-phosphate <=> D-Ribulose 5-phosphate (R01056, EC 5.3.1.6). Catalysed by ribose 5-phosphate isomerase B: rpiB (CIK05_08345).
- D-Glyceraldehyde 3-phosphate + Sedoheptulose 7-phosphate <=> D-Erythrose 4-phosphate + D-Fructose 6-phosphate. Sedoheptulose 7-phosphate + D-Glyceraldehyde 3-phosphate <=> D-Erythrose 4-phosphate + D-Fructose 6-phosphate (R08575, EC 2.2.1.2). Catalysed by transaldolase: fsa (CIK05_00535).
- 2-Oxoadipate <=> Glutaryl-CoA. 2-Oxoadipate + CoA + NAD+ <=> Glutaryl-CoA + CO2 + NADH + H+ (R01933, EC 1.2.1.-). Catalysed by dihydrolipoyl dehydrogenase: lpdA; 2-oxoglutarate dehydrogenase E2 component (dihydrolipoamide succinyltransferase): CIK05_04845.
- L-Arginine <=> Urea + L-Ornithine. L-Arginine + H2O <=> L-Ornithine + Urea (R00551, EC 3.5.3.1). Catalysed by arginase: CIK05_04730.
- L-Arginine <=> Agmatine. L-Arginine <=> Agmatine + CO2 (R00566, EC 4.1.1.19). Catalysed by arginine decarboxylase: CIK05_14525.
- Agmatine <=> Putrescine. Agmatine + H2O <=> Putrescine + Urea (R01157, EC 3.5.3.11). Catalysed by agmatinase: CIK05_14570.
- Propanoyl-CoA <=> (S)-Methylmalonyl-CoA. ATP + Propanoyl-CoA + HCO3- <=> ADP + Orthophosphate + (S)-Methylmalonyl-CoA (R01859, EC 6.4.1.3). Catalysed by propionyl-CoA carboxylase beta subunit: CIK05_15740.
- Isocitrate <=> Oxalosuccinate. Isocitrate + NADP+ <=> Oxalosuccinate + NADPH + H+ (R01899, EC 1.1.1.42). Catalysed by isocitrate dehydrogenase: CIK05_02160.
- Oxalosuccinate <=> 2-Oxoglutarate. Oxalosuccinate <=> 2-Oxoglutarate + CO2 (R00268, EC 1.1.1.42). Catalysed by isocitrate dehydrogenase: CIK05_02160.
- (S)-Malate <=> Fumarate. (S)-Malate <=> Fumarate + H2O (R01082, EC 4.2.1.2). Catalysed by fumarate hydratase, class II: fumC (CIK05_06460).
- D-Glucose 1-phosphate <=> alpha-D-Glucose 6-phosphate (R00959, EC 5.4.2.2). Catalysed by phosphomannomutase / phosphoglucomutase: CIK05_00055.
- alpha-D-Glucose 6-phosphate <=> beta-D-Glucose 6-phosphate (R02739, EC 5.3.1.9). Catalysed by glucose-6-phosphate isomerase: CIK05_07080.
- alpha-D-Glucose 6-phosphate <=> beta-D-Fructose 6-phosphate (R02740, EC 5.3.1.9). Catalysed by glucose-6-phosphate isomerase: CIK05_07080.
- alpha-D-Glucose 6-phosphate <=> D-Fructose 6-phosphate (R13199, EC 5.3.1.9). Catalysed by glucose-6-phosphate isomerase: CIK05_07080.
- D-Glucose 1-phosphate <=> D-Glucose 6-phosphate (R08639, EC 5.4.2.2). Catalysed by phosphomannomutase / phosphoglucomutase: CIK05_00055.
- D-Glucose 6-phosphate <=> D-Fructose 6-phosphate (R00771, EC 5.3.1.9). Catalysed by glucose-6-phosphate isomerase: CIK05_07080.
- 1D-myo-Inositol 3-phosphate <=> myo-Inositol. 1D-myo-Inositol 3-phosphate + H2O <=> myo-Inositol + Orthophosphate (R01187, EC 3.1.3.25). Catalysed by myo-inositol-1(or 4)-monophosphatase: CIK05_13725.
- Succinate <=> Succinyl-CoA. ATP + Succinate + CoA <=> ADP + Orthophosphate + Succinyl-CoA (R00405, EC 6.2.1.5). Catalysed by succinyl-CoA synthetase alpha subunit: CIK05_15570; succinyl-CoA synthetase beta subunit: CIK05_15565.
- Succinate <=> Fumarate. Quinone + Succinate <=> Hydroquinone + Fumarate (R02164, EC 1.3.5.1). Catalysed by succinate dehydrogenase flavoprotein subunit: sdhA (CIK05_00100); succinate dehydrogenase iron-sulfur subunit: CIK05_00105; succinate dehydrogenase cytochrome b subunit: CIK05_00095.
- L-Threonine <=> Glycine. L-Threonine <=> Glycine + Acetaldehyde (R00751, EC 4.1.2.48). Catalysed by threonine aldolase: CIK05_09340.
- L-Threonine <=> 2-Oxobutanoate. L-Threonine <=> 2-Oxobutanoate + Ammonia (R00996, EC 4.3.1.19). Catalysed by threonine dehydratase: CIK05_03935.
- Fe-coproporphyrin III <=> Coproporphyrin III. Fe-coproporphyrin III + 2 H+ <=> Coproporphyrin III + Fe2+ (R11329, EC 4.99.1.9). Catalysed by protoporphyrin/coproporphyrin ferrochelatase: CIK05_10145.
- Aminofructose 6-phosphate <=> Iminoerythrose 4-phosphate. Aminofructose 6-phosphate + D-Ribose 5-phosphate <=> Iminoerythrose 4-phosphate + Sedoheptulose 7-phosphate (R06590, EC 2.2.1.1). Catalysed by transketolase: CIK05_02260.
- AMP <=> ADP. ATP + AMP <=> 2 ADP (R00127, EC 2.7.4.3). Catalysed by adenylate kinase: CIK05_12255.
- IMP <=> 1-(5'-Phosphoribosyl)-5-formamido-4-imidazolecarboxamide. IMP + H2O <=> 1-(5'-Phosphoribosyl)-5-formamido-4-imidazolecarboxamide (R01127, EC 3.5.4.10). Catalysed by phosphoribosylaminoimidazolecarboxamide formyltransferase / IMP cyclohydrolase: CIK05_07880.
- IMP <=> Xanthosine 5'-phosphate. IMP + NAD+ + H2O <=> Xanthosine 5'-phosphate + NADH + H+ (R01130, EC 1.1.1.205). Catalysed by IMP dehydrogenase: CIK05_08675, CIK05_09755.
- Xanthosine 5'-phosphate <=> Xanthine. Xanthosine 5'-phosphate + Diphosphate <=> Xanthine + 5-Phospho-alpha-D-ribose 1-diphosphate (R02142, EC 2.4.2.8). Catalysed by hypoxanthine phosphoribosyltransferase: hpt (CIK05_03155), hpt (CIK05_15160).
- Xanthosine <=> Xanthine. Xanthosine + Orthophosphate <=> Xanthine + alpha-D-Ribose 1-phosphate (R02297, EC 2.4.2.1). Catalysed by purine-nucleoside phosphorylase: CIK05_15710.
- Ethanol <=> Acetaldehyde. Ethanol + NADP+ <=> Acetaldehyde + NADPH + H+ (R00746, EC 1.1.1.2). Catalysed by alcohol dehydrogenase (NADP+): CIK05_12785.
- 5-Phosphoribosylamine <=> 5-Phospho-alpha-D-ribose 1-diphosphate. 5-Phosphoribosylamine + Diphosphate + L-Glutamate <=> L-Glutamine + 5-Phospho-alpha-D-ribose 1-diphosphate + H2O (R01072, EC 2.4.2.14). Catalysed by amidophosphoribosyltransferase: purF (CIK05_07850).
- L-Leucine <=> 4-Methyl-2-oxopentanoate. L-Leucine + H2O + NAD+ <=> 4-Methyl-2-oxopentanoate + Ammonia + NADH + H+ (R01088, EC 1.4.1.9). Catalysed by leucine dehydrogenase: CIK05_08400.
- L-Leucine <=> 4-Methyl-2-oxopentanoate. L-Leucine + 2-Oxoglutarate <=> 4-Methyl-2-oxopentanoate + L-Glutamate (R01090, EC 2.6.1.42). Catalysed by branched-chain amino acid aminotransferase: CIK05_13485.
- Apo-[acyl-carrier protein] <=> Acyl-carrier protein. CoA + Apo-[acyl-carrier protein] <=> Adenosine 3',5'-bisphosphate + Acyl-carrier protein (R01625, EC 2.7.8.7). Catalysed by holo-[acyl-carrier protein] synthase: CIK05_08945; enterobactin synthetase component D / holo-[acyl-carrier protein] synthase: CIK05_05970.
- (S)-3-Hydroxybutanoyl-CoA <=> Acetoacetyl-CoA. (S)-3-Hydroxybutanoyl-CoA + NAD+ <=> Acetoacetyl-CoA + NADH + H+ (R01975, EC 1.1.1.35). Catalysed by 3-hydroxyacyl-CoA dehydrogenase / enoyl-CoA hydratase / 3-hydroxybutyryl-CoA epimerase: CIK05_09250.
- (S)-3-Hydroxybutanoyl-CoA <=> Crotonoyl-CoA. (S)-3-Hydroxybutanoyl-CoA <=> Crotonoyl-CoA + H2O (R03026, EC 4.2.1.150, 4.2.1.17). Catalysed by short-chain-enoyl-CoA hydratase: CIK05_09165; 3-hydroxyacyl-CoA dehydrogenase / enoyl-CoA hydratase / 3-hydroxybutyryl-CoA epimerase: CIK05_09250.
- 5-Phosphoribosylamine <=> 5'-Phosphoribosylglycinamide. ATP + 5-Phosphoribosylamine + Glycine <=> ADP + Orthophosphate + 5'-Phosphoribosylglycinamide (R04144, EC 6.3.4.13). Catalysed by phosphoribosylamine---glycine ligase: CIK05_07860.
- 5'-Phosphoribosylglycinamide <=> 5'-Phosphoribosyl-N-formylglycinamide. 10-Formyltetrahydrofolate + 5'-Phosphoribosylglycinamide <=> Tetrahydrofolate + 5'-Phosphoribosyl-N-formylglycinamide (R04325, EC 2.1.2.2). Catalysed by phosphoribosylglycinamide formyltransferase 1: purN (CIK05_07865).
- 5'-Phosphoribosyl-N-formylglycinamide <=> 2-(Formamido)-N1-(5'-phosphoribosyl)acetamidine. ATP + 5'-Phosphoribosyl-N-formylglycinamide + L-Glutamine + H2O <=> ADP + Orthophosphate + 2-(Formamido)-N1-(5'-phosphoribosyl)acetamidine + L-Glutamate (R04463, EC 6.3.5.3). Catalysed by phosphoribosylformylglycinamidine synthase subunit PurQ / glutaminase: CIK05_07875; phosphoribosylformylglycinamidine synthase subunit PurSL: CIK05_07870.
- 2-(Formamido)-N1-(5'-phosphoribosyl)acetamidine <=> Aminoimidazole ribotide. ATP + 2-(Formamido)-N1-(5'-phosphoribosyl)acetamidine <=> ADP + Orthophosphate + Aminoimidazole ribotide (R04208, EC 6.3.3.1). Catalysed by phosphoribosylformylglycinamidine cyclo-ligase: CIK05_07885.
- Aminoimidazole ribotide <=> 5-Carboxyamino-1-(5-phospho-D-ribosyl)imidazole. ATP + Aminoimidazole ribotide + HCO3- <=> ADP + Orthophosphate + 5-Carboxyamino-1-(5-phospho-D-ribosyl)imidazole (R07404, EC 6.3.4.18). Catalysed by 5-(carboxyamino)imidazole ribonucleotide synthase: CIK05_05455, CIK05_07840.
- 5-Carboxyamino-1-(5-phospho-D-ribosyl)imidazole <=> 1-(5-Phospho-D-ribosyl)-5-amino-4-imidazolecarboxylate (R07405, EC 5.4.99.18). Catalysed by 5-(carboxyamino)imidazole ribonucleotide mutase: purE (CIK05_07835).
- 1-(5-Phospho-D-ribosyl)-5-amino-4-imidazolecarboxylate <=> 1-(5'-Phosphoribosyl)-5-amino-4-(N-succinocarboxamide)-imidazole. ATP + 1-(5-Phospho-D-ribosyl)-5-amino-4-imidazolecarboxylate + L-Aspartate <=> ADP + Orthophosphate + 1-(5'-Phosphoribosyl)-5-amino-4-(N-succinocarboxamide)-imidazole (R04591, EC 6.3.2.6). Catalysed by phosphoribosylaminoimidazole-succinocarboxamide synthase: CIK05_07855.
- 1-(5'-Phosphoribosyl)-5-amino-4-(N-succinocarboxamide)-imidazole <=> 1-(5'-Phosphoribosyl)-5-amino-4-imidazolecarboxamide. 1-(5'-Phosphoribosyl)-5-amino-4-(N-succinocarboxamide)-imidazole <=> Fumarate + 1-(5'-Phosphoribosyl)-5-amino-4-imidazolecarboxamide (R04559, EC 4.3.2.2). Catalysed by adenylosuccinate lyase: CIK05_08035.
- 1-(5'-Phosphoribosyl)-5-amino-4-imidazolecarboxamide <=> 1-(5'-Phosphoribosyl)-5-formamido-4-imidazolecarboxamide. 10-Formyltetrahydrofolate + 1-(5'-Phosphoribosyl)-5-amino-4-imidazolecarboxamide <=> Tetrahydrofolate + 1-(5'-Phosphoribosyl)-5-formamido-4-imidazolecarboxamide (R04560, EC 2.1.2.3). Catalysed by phosphoribosylaminoimidazolecarboxamide formyltransferase / IMP cyclohydrolase: CIK05_07880.
- (2S,3S)-3-Hydroxy-2-methylbutanoyl-CoA <=> 2-Methylacetoacetyl-CoA. (2S,3S)-3-Hydroxy-2-methylbutanoyl-CoA + NAD+ <=> 2-Methylacetoacetyl-CoA + NADH + H+ (R04203, EC 1.1.1.35). Catalysed by 3-hydroxyacyl-CoA dehydrogenase / enoyl-CoA hydratase / 3-hydroxybutyryl-CoA epimerase: CIK05_09250.
- (2S,3S)-3-Hydroxy-2-methylbutanoyl-CoA <=> 2-Methylbut-2-enoyl-CoA. (2S,3S)-3-Hydroxy-2-methylbutanoyl-CoA <=> 2-Methylbut-2-enoyl-CoA + H2O (R04204, EC 4.2.1.17). Catalysed by 3-hydroxyacyl-CoA dehydrogenase / enoyl-CoA hydratase / 3-hydroxybutyryl-CoA epimerase: CIK05_09250.
- 2-Octaprenyl-6-methoxy-1,4-benzoquinone <=> 2-Octaprenyl-3-methyl-6-methoxy-1,4-benzoquinone. 2-Octaprenyl-6-methoxy-1,4-benzoquinone + S-Adenosyl-L-methionine <=> 2-Octaprenyl-3-methyl-6-methoxy-1,4-benzoquinone + S-Adenosyl-L-homocysteine (R04990). Catalysed by demethylmenaquinone methyltransferase / 2-methoxy-6-polyprenyl-1,4-benzoquinol methylase: CIK05_02210.
- Lathosterol <=> 7-Dehydrocholesterol. Lathosterol + 2 Ferrocytochrome b5 + Oxygen + 2 H+ <=> 7-Dehydrocholesterol + 2 Ferricytochrome b5 + 2 H2O (R07215, EC 1.14.19.20). Catalysed by Delta7-sterol 5-desaturase: CIK05_03560.
- UDP-glucose <=> D-Glucose 1-phosphate. UTP + D-Glucose 1-phosphate <=> Diphosphate + UDP-glucose (R00289, EC 2.7.7.9). Catalysed by UTP--glucose-1-phosphate uridylyltransferase: CIK05_07065.
- (S)-3-Methyl-2-oxopentanoic acid + Enzyme N6-(lipoyl)lysine <=> [Dihydrolipoyllysine-residue (2-methylpropanoyl)transferase] S-(2-methylbutanoyl)dihydrolipoyllysine + CO2 (R04225, EC 1.2.4.4). Catalysed by 2-oxoisovalerate dehydrogenase E1 component subunit alpha: CIK05_03645; 2-oxoisovalerate dehydrogenase E1 component subunit beta: CIK05_03650; 2-oxoisovalerate dehydrogenase E1 component: CIK05_08955.
- Episterol + 2 Ferrocytochrome b5 + Oxygen + 2 H+ <=> 5,7,24(28)-Ergostatrienol + 2 Ferricytochrome b5 + 2 H2O (R07505). Catalysed by Delta7-sterol 5-desaturase: CIK05_03560.
- Enzyme N6-(dihydrolipoyl)lysine + NAD+ <=> Enzyme N6-(lipoyl)lysine + NADH + H+ (R07618, EC 1.8.1.4). Catalysed by dihydrolipoyl dehydrogenase: lpdA.

Other genes on the map
- CIK05_04905: pyruvate, phosphate dikinase [K01006; EC 2.7.9.1]
- CIK05_01010: pyoverdine biosynthesis protein PvcB [K22874; EC 1.14.20.9, 1.14.20.10]
- CIK05_01005: pyoverdine biosynthesis protein PvcA [K22952; EC 4.1.99.24]

Modules complete in this genome
- C10-C20 isoprenoid biosynthesis, bacteria (M00364)

Related pathways
- Glycolysis / Gluconeogenesis; Citrate cycle (TCA cycle); Pentose phosphate pathway; Steroid biosynthesis; Ubiquinone and other terpenoid-quinone biosynthesis; Arginine biosynthesis; Purine metabolism; Alanine, aspartate and glutamate metabolism; Glycine, serine and threonine metabolism; Monobactam biosynthesis; Cysteine and methionine metabolism; Valine, leucine and isoleucine degradation; Valine, leucine and isoleucine biosynthesis; Lysine biosynthesis; Histidine metabolism; Tryptophan metabolism; Phenylalanine, tyrosine and tryptophan biosynthesis; Novobiocin biosynthesis; Starch and sucrose metabolism; Streptomycin biosynthesis; Glycerophospholipid metabolism; alpha-Linolenic acid metabolism; Glyoxylate and dicarboxylate metabolism; Butanoate metabolism; Riboflavin metabolism; Pantothenate and CoA biosynthesis; Porphyrin metabolism; Terpenoid backbone biosynthesis; Biosynthesis of various other secondary metabolites; Biosynthesis of siderophore group nonribosomal peptides
